One subsystem of 1080 (emmaatlls/git_repository_emma), a genome-scale metabolic model of an organism or community that the file does not name: 4 reactions and 3 genes.
The model file names no subsystems; reactions are grouped by the subsystem or pathway that their identifiers have in BiGG, VMH, KEGG or MetaCyc, so a group may be only a fragment of its pathway.

- ATP + H+ + Selenate -> Adenylylselenate + Diphosphate in the cytosol. Selenate adenylyltransferase (EC 2.7.7.4), encoded by NOCFIE_04072 or (NOCFIE_04072 and NOCFIE_04073). MetaNetX MNXR104310.
- Adenylylselenate + ATP -> 3'-Phosphoadenylylselenate + ADP + H+ in the cytosol. Adenylyl-selenate kinase (EC 2.7.1.25), encoded by NOCFIE_04072 and NOCFIE_04073. MetaNetX MNXR95491.
- O-Acetyl-L-serine + Selenide -> Acetate + Selenocysteine in the cytosol. O3-Acetyl-L-serine acetate-lyase (adding hydrogen sulfide), cytosol (EC 2.5.1.47), no gene assigned. KEGG R03601; MetaNetX MNXR95414.
- NADPH + Selenocysteine -> L-Alanine + NADP+ + Selenide in the cytosol. Selenocysteine lyase (nadph), encoded by NOCFIE_04201. MetaNetX MNXR104313.

Subsystem: Selenoamino acid metabolism